Alternate Carbon source in an organism or community that the file does not name
Subsystem of P1_C12 (Mvgnu/glyclact), a genome-scale metabolic model of an organism or community that the file does not name. It holds 3 reactions and 3 genes.
The model file names no subsystems; reactions are grouped by the subsystem or pathway that their identifiers have in BiGG, VMH, KEGG or MetaCyc, so a group may be only a fragment of its pathway.

reaction | equation | compartment | EC | gene rule | PMID
D Galactosamine transport via PEPPyr  periplasm | D Galactosamine C6H13NO5 [periplasm] + Phosphoenolpyruvate [cytosol] → D Galactosamine 6 phosphate C6H14NO8P [cytosol] + Pyruvate [cytosol] | several | - | FDLLJNEI_03453 | -
N Acetyl D Galactosamine 6 phosphate isomerase | D Galactosamine 6 phosphate C6H14NO8P + H2O → Ammonium + D-Tagatose 6-phosphate | cytosol | 5.3.1.- | FDLLJNEI_03700 | -
Raffinose hydrolase | H2O + Raffinose → D-Fructose + Melibiose | periplasm | 3.2.1.26 | FDLLJNEI_01361 | -

Genes: FDLLJNEI_03700, FDLLJNEI_03453, FDLLJNEI_01361